Pyrimidine metabolism in Companilactobacillus crustorum
Subsystem of Lactobacillus crustorum JCM 15951 (Tjmoutinho/Lactobacillus), a genome-scale metabolic model of Companilactobacillus crustorum. It holds 28 reactions and 29 genes.
The model file names no subsystems; reactions are grouped by the subsystem or pathway that their identifiers have in BiGG, VMH, KEGG or MetaCyc, so a group may be only a fragment of its pathway.

1. ATP:CMP phosphotransferase (rxn00364_c), EC 2.7.4.14, 2.7.4.25
   ATP + CMP + H+ <-> ADP + CDP  (cytosol)
   Genes: 1423737_._3_._peg_._965

2. 2'-Deoxycytidine diphosphate:oxidized-thioredoxin 2'-oxidoreductase (rxn06076_c), EC 1.17.4.1
   CDP + trdrd -> H2O + dCDP + trdox  (cytosol)
   Genes: 1423737_._3_._peg_._1812 and 1423737_._3_._peg_._1813 and 1423737_._3_._peg_._1814

3. ATP:dCMP phosphotransferase (rxn01219_c), EC 2.7.4.14, 2.7.4.25
   ATP + H+ + dCMP <-> ADP + dCDP  (cytosol)
   Genes: 1423737_._3_._peg_._965

4. NADPH:oxidized-thioredoxin oxidoreductase (rxn05289_c), EC 1.6.4.5, 1.8.1.9
   NADPH + H+ + trdox <-> NADP + trdrd  (cytosol)
   Genes: 1423737_._3_._peg_._1880 or 1423737_._3_._peg_._505

5. 2'-Deoxyuridine 5'-triphosphate:oxydized-thioredoxin 2'-oxidoreductase (rxn05235_c), EC 1.17.4.2
   CTP + trdrd -> H2O + dCTP + trdox  (cytosol)
   Genes: 1423737_._3_._peg_._872

6. 2'-Deoxyuridine 5'-triphosphate:oxydized-thioredoxin 2'-oxidoreductase (rxn05236_c), EC 1.17.4.2
   UTP + trdrd -> H2O + dUTP + trdox  (cytosol)
   Genes: 1423737_._3_._peg_._872

7. dUTP nucleotidohydrolase (rxn01519_c), EC 3.6.1.19, 3.6.1.23
   H2O + dUTP -> PPi + 2 H+ + dUMP  (cytosol)
   Genes: 1423737_._3_._peg_._271 or 1423737_._3_._peg_._1845

8. ATP:deoxyuridine 5'-phosphotransferase (rxn01518_c), EC 2.7.1.21
   ATP + Deoxyuridine <-> ADP + H+ + dUMP  (cytosol)
   Genes: 1423737_._3_._peg_._1342

9. ATP:dUMP phosphotransferase (rxn01517_c), EC 2.7.4.4, 2.7.4.9
   ATP + H+ + dUMP <-> ADP + dUDP  (cytosol)
   Genes: 1423737_._3_._peg_._1209

10. 5,10-Methylenetetrahydrofolate:dUMP C-methyltransferase (rxn01520_c), EC 2.1.1.45
   5-10-Methylenetetrahydrofolate + dUMP -> dTMP + Dihydrofolate  (cytosol)
   Genes: 1423737_._3_._peg_._1519

11. ATP:thymidine 5'-phosphotransferase (rxn01143_c), EC 2.7.1.21
   ATP + Thymidine <-> ADP + H+ + dTMP  (cytosol)
   Genes: 1423737_._3_._peg_._1342

12. ATP:dTMP phosphotransferase (rxn01513_c), EC 2.7.4.12, 2.7.4.13, 2.7.4.9
   ATP + H+ + dTMP <-> ADP + dTDP  (cytosol)
   Genes: 1423737_._3_._peg_._293

13. 2'-Deoxyuridine 5'-diphosphate:oxidized-thioredoxin 2'-oxidoreductase (rxn06075_c), EC 1.17.4.1
   UDP + trdrd -> H2O + dUDP + trdox  (cytosol)
   Genes: 1423737_._3_._peg_._1812 and 1423737_._3_._peg_._1813 and 1423737_._3_._peg_._1814

14. Cytosine aminohydrolase (rxn00717_c), EC 3.5.4.1
   H2O + H+ + Cytosine -> NH3 + Uracil  (cytosol)
   Genes: 1423737_._3_._peg_._795

15. uracil hydro-lyase (adding D-ribose 5-phosphate;pseudouridine-5'-phosphate-forming) (rxn00776_c), EC 3.2.-.-, 4.2.1.70
   Uracil + ribose-5-phosphate -> H2O + Pseudouridine 5'-phosphate  (cytosol)
   Genes: 1423737_._3_._peg_._1722 and 1423737_._3_._peg_._959

16. UMP:diphosphate phospho-alpha-D-ribosyltransferase (rxn00711_c), EC 2.4.2.9
   Uracil + PRPP -> PPi + H+ + UMP  (cytosol)
   Genes: 1423737_._3_._peg_._1338 and 1423737_._3_._peg_._1723

17. ATP:UMP phosphotransferase (rxn00119_c), EC 2.7.4.14, 2.7.4.22, 2.7.4.4
   ATP + H+ + UMP <-> ADP + UDP  (cytosol)
   Genes: 1423737_._3_._peg_._1110 or 1423737_._3_._peg_._1209

18. Orotidine-5'-phosphate:diphosphate phospho-alpha-D-ribosyl-transferase (rxn01362_c), EC 2.4.2.10
   PRPP + Orotate -> PPi + H+ + Orotidylic acid  (cytosol)
   Genes: 1423737_._3_._peg_._176 or 1423737_._3_._peg_._1445

19. orotidine-5'-phosphate carboxy-lyase (UMP-forming) (rxn00710_c), EC 4.1.1.23
   H+ + Orotidylic acid -> CO2 + UMP  (cytosol)
   Genes: 1423737_._3_._peg_._177

20. (S)-Dihydroorotate amidohydrolase (rxn01465_c), EC 3.5.2.3
   H2O + S-Dihydroorotate <-> H+ + N-Carbamoyl-L-aspartate  (cytosol)
   Genes: 1423737_._3_._peg_._178

21. ITP:cytidine 5'-phosphotransferase (rxn00707_c), EC 2.7.1.48
   ITP + Cytidine <-> CMP + H+ + IDP  (cytosol)
   Genes: 1423737_._3_._peg_._965

22. UTP:L-glutamine amido-ligase (ADP-forming) (rxn00412_c), EC 6.3.4.2
   H2O + ATP + L-Glutamine + UTP -> ADP + Phosphate + L-Glutamate + CTP + 2 H+  (cytosol)
   Genes: 1423737_._3_._peg_._591

23. UTP:ammonia ligase(ADP-forming) (rxn00410_c), EC 6.3.4.2
   ATP + NH3 + UTP <-> ADP + Phosphate + CTP + 2 H+  (cytosol)
   Genes: 1423737_._3_._peg_._591

24. 5-Methylcytosine aminohydrolase (rxn01025_c), EC 3.5.4.1
   H2O + H+ + 5-Methylcytosine -> NH3 + Thymine  (cytosol)
   Genes: 1423737_._3_._peg_._795

25. hydrogen-carbonate:L-glutamine amido-ligase (ADP-forming, carbamate-phosphorylating) (rxn00414_c), EC 6.3.5.5
   H2O + 2 ATP + L-Glutamine + H2CO3 -> 2 ADP + Phosphate + L-Glutamate + 2 H+ + Carbamoylphosphate  (cytosol)
   Genes: (1423737_._3_._peg_._1623 or 1423737_._3_._peg_._1724) and 1423737_._3_._peg_._1624

26. Carbamoyl-phosphate:L-aspartate carbamoyltransferase (rxn01018_c), EC 2.1.3.2
   L-Aspartate + Carbamoylphosphate -> Phosphate + H+ + N-Carbamoyl-L-aspartate  (cytosol)
   Genes: 1423737_._3_._peg_._179

27. Deoxycytidine aminohydrolase (rxn01800_c), EC 3.5.4.14, 3.5.4.5
   H2O + H+ + Deoxycytidine -> NH3 + Deoxyuridine  (cytosol)
   Genes: 1423737_._3_._peg_._1216

28. Cytidine aminohydrolase (rxn01368_c), EC 3.5.4.5
   H2O + H+ + Cytidine -> NH3 + Uridine  (cytosol)
   Genes: 1423737_._3_._peg_._1216